A KEGG organism pathway
Organism: Bradyrhizobium guangdongense (Prokaryotes > Bacteria > Alphaproteobacteria > Bradyrhizobium) (part 3 of 3)
Genes are placed on KEGG's reference pathway by orthology. The organism may not use every step.

[Further reactions]
Phosphatidyl-N-dimethylethanolamine <=> Phosphatidylcholine. S-Adenosyl-L-methionine + Phosphatidyl-N-dimethylethanolamine <=> S-Adenosyl-L-homocysteine + Phosphatidylcholine (R01320, EC 2.1.1.71). Catalysed by phosphatidylethanolamine/phosphatidyl-N-methylethanolamine N-methyltransferase: X265_00805, X265_08120, X265_10040, X265_20585.
ADP <=> ATP. ATP + NDP <=> ADP + Nucleoside triphosphate (R00331, EC 2.7.4.6). Catalysed by nucleoside-diphosphate kinase: X265_17145.
L-Ornithine <=> L-Glutamate 5-semialdehyde. L-Ornithine + 2-Oxoglutarate <=> L-Glutamate 5-semialdehyde + L-Glutamate (R00667, EC 2.6.1.13). Catalysed by ornithine--oxo-acid transaminase: X265_25940.
L-Glutamate 5-semialdehyde <=> L-Glutamyl 5-phosphate. L-Glutamate 5-semialdehyde + Orthophosphate + NADP+ <=> L-Glutamyl 5-phosphate + NADPH + H+ (R03313, EC 1.2.1.41). Catalysed by glutamate-5-semialdehyde dehydrogenase: X265_02125.
N-Acetyl-L-glutamate 5-semialdehyde <=> N-Acetyl-L-glutamate 5-phosphate. N-Acetyl-L-glutamate 5-semialdehyde + Orthophosphate + NADP+ <=> N-Acetyl-L-glutamate 5-phosphate + NADPH + H+ (R03443, EC 1.2.1.38). Catalysed by N-acetyl-gamma-glutamyl-phosphate reductase: argC (X265_18300).
L-Ornithine <=> Putrescine. L-Ornithine <=> Putrescine + CO2 (R00670, EC 4.1.1.17). Catalysed by ornithine decarboxylase: X265_25130, X265_32595.
sn-Glycerol 3-phosphate <=> Glycerone phosphate. sn-Glycerol 3-phosphate + NAD+ <=> Glycerone phosphate + NADH + H+ (R00842, EC 1.1.1.94). Catalysed by glycerol-3-phosphate dehydrogenase (NAD(P)+): X265_01415.
sn-Glycerol 3-phosphate <=> Glycerone phosphate. sn-Glycerol 3-phosphate + NADP+ <=> Glycerone phosphate + NADPH + H+ (R00844, EC 1.1.1.94). Catalysed by glycerol-3-phosphate dehydrogenase (NAD(P)+): X265_01415.
sn-Glycerol 3-phosphate <=> Glycerone phosphate. sn-Glycerol 3-phosphate + FAD <=> Glycerone phosphate + FADH2 (R00848, EC 1.1.5.3). Catalysed by glycerol-3-phosphate dehydrogenase: X265_07705, X265_28945.
sn-Glycerol 3-phosphate <=> 1-Acyl-sn-glycerol 3-phosphate. Acyl phosphate + sn-Glycerol 3-phosphate <=> 1-Acyl-sn-glycerol 3-phosphate + Orthophosphate (R12241, EC 2.3.1.275). Catalysed by acyl phosphate:glycerol-3-phosphate acyltransferase: X265_04100, X265_21820.
D-Ribulose 5-phosphate <=> D-Xylulose 5-phosphate (R01529, EC 5.1.3.1). Catalysed by ribulose-phosphate 3-epimerase: X265_15225, X265_28095, X265_38560.
2-Polyprenyl-6-methoxyphenol <=> 2-Polyprenyl-6-methoxy-1,4-benzoquinone. 2-Polyprenyl-6-methoxyphenol + Oxygen <=> 2-Polyprenyl-6-methoxy-1,4-benzoquinone + H2O (R08773, EC 1.14.13.-). Catalysed by 2-octaprenyl-6-methoxyphenol hydroxylase: X265_01230, X265_19730.
2-Polyprenyl-6-methoxy-1,4-benzoquinone <=> 2-Polyprenyl-3-methyl-6-methoxy-1,4-benzoquinone. 2-Polyprenyl-6-methoxy-1,4-benzoquinone + S-Adenosyl-L-methionine <=> 2-Polyprenyl-3-methyl-6-methoxy-1,4-benzoquinone + S-Adenosyl-L-homocysteine (R08774). Catalysed by demethylmenaquinone methyltransferase / 2-methoxy-6-polyprenyl-1,4-benzoquinol methylase: X265_00335.
D-Fructose 6-phosphate <=> D-Fructose 1,6-bisphosphate. ATP + D-Fructose 6-phosphate <=> ADP + D-Fructose 1,6-bisphosphate (R00756, EC 2.7.1.11). Catalysed by 6-phosphofructokinase 2: X265_27615.
D-Fructose 1,6-bisphosphate <=> Glycerone phosphate + D-Glyceraldehyde 3-phosphate (R01068, EC 4.1.2.13). Catalysed by fructose-bisphosphate aldolase, class I: X265_07035; fructose-bisphosphate aldolase, class II: X265_07040, X265_28115.
D-Glyceraldehyde 3-phosphate <=> Glycerone phosphate (R01015, EC 5.3.1.1). Catalysed by triosephosphate isomerase (TIM): X265_20600.
D-Glyceraldehyde 3-phosphate <=> 3-Phospho-D-glyceroyl phosphate. D-Glyceraldehyde 3-phosphate + Orthophosphate + NAD+ <=> 3-Phospho-D-glyceroyl phosphate + NADH + H+ (R01061, EC 1.2.1.12). Catalysed by glyceraldehyde 3-phosphate dehydrogenase (phosphorylating): gap (X265_07050).
D-Glyceraldehyde 3-phosphate + D-Fructose 6-phosphate <=> D-Erythrose 4-phosphate + D-Xylulose 5-phosphate. D-Fructose 6-phosphate + D-Glyceraldehyde 3-phosphate <=> D-Erythrose 4-phosphate + D-Xylulose 5-phosphate (R01067, EC 2.2.1.1). Catalysed by transketolase: tkt (X265_07055), tkt (X265_28120), tkt (X265_38540), X265_38655, X265_38660.
D-Glyceraldehyde 3-phosphate + Sedoheptulose 7-phosphate <=> D-Xylulose 5-phosphate + D-Ribose 5-phosphate. Sedoheptulose 7-phosphate + D-Glyceraldehyde 3-phosphate <=> D-Ribose 5-phosphate + D-Xylulose 5-phosphate (R01641, EC 2.2.1.1). Catalysed by transketolase: tkt, X265_38655, X265_38660.
D-Ribose 5-phosphate <=> 5-Phospho-alpha-D-ribose 1-diphosphate. ATP + D-Ribose 5-phosphate <=> AMP + 5-Phospho-alpha-D-ribose 1-diphosphate (R01049, EC 2.7.6.1). Catalysed by ribose-phosphate pyrophosphokinase: X265_25425, X265_31580.
D-Ribose 5-phosphate <=> D-Ribulose 5-phosphate (R01056, EC 5.3.1.6). Catalysed by ribose 5-phosphate isomerase A: X265_24545; ribose 5-phosphate isomerase B: rpiB (X265_34335).
D-Glyceraldehyde 3-phosphate + Sedoheptulose 7-phosphate <=> D-Erythrose 4-phosphate + D-Fructose 6-phosphate. Sedoheptulose 7-phosphate + D-Glyceraldehyde 3-phosphate <=> D-Erythrose 4-phosphate + D-Fructose 6-phosphate (R08575, EC 2.2.1.2). Catalysed by transaldolase / glucose-6-phosphate isomerase: X265_09455.
D-Fructose 6-phosphate <=> D-Fructose 1,6-bisphosphate. D-Fructose 1,6-bisphosphate + H2O <=> D-Fructose 6-phosphate + Orthophosphate (R00762, EC 3.1.3.11). Catalysed by fructose-1,6-bisphosphatase I: X265_28130, X265_38530; fructose-1,6-bisphosphatase II / sedoheptulose-1,7-bisphosphatase: glpX (X265_18330).
L-2-Aminoadipate <=> 2-Oxoadipate. L-2-Aminoadipate + 2-Oxoglutarate <=> 2-Oxoadipate + L-Glutamate (R01939, EC 2.6.1.39). Catalysed by 2-aminoadipate transaminase: X265_27870.
2-Oxoadipate <=> Glutaryl-CoA. 2-Oxoadipate + CoA + NAD+ <=> Glutaryl-CoA + CO2 + NADH + H+ (R01933, EC 1.2.1.-). Catalysed by dihydrolipoyl dehydrogenase: X265_02025, lpdA; 2-oxoglutarate dehydrogenase E2 component (dihydrolipoamide succinyltransferase): X265_02015.
Glutaryl-CoA <=> Crotonoyl-CoA. Glutaryl-CoA + Electron-transferring flavoprotein <=> Crotonoyl-CoA + Reduced electron-transferring flavoprotein + CO2 (R02488, EC 1.3.8.6). Catalysed by glutaryl-CoA dehydrogenase: X265_27845.
Indole <=> L-Tryptophan. L-Serine + Indole <=> L-Tryptophan + H2O (R00674, EC 4.2.1.20). Catalysed by tryptophan synthase alpha chain: X265_00405; tryptophan synthase beta chain: trpB.
L-Arginine <=> Urea + L-Ornithine. L-Arginine + H2O <=> L-Ornithine + Urea (R00551, EC 3.5.3.1). Catalysed by arginase: rocF (X265_11875).
Urea-1-carboxylate <=> CO2. Urea-1-carboxylate + H2O <=> 2 CO2 + 2 Ammonia (R00005, EC 3.5.1.54). Catalysed by allophanate hydrolase: atzF (X265_34815).
Propanoyl-CoA <=> (S)-Methylmalonyl-CoA. ATP + Propanoyl-CoA + HCO3- <=> ADP + Orthophosphate + (S)-Methylmalonyl-CoA (R01859, EC 6.4.1.3). Catalysed by propionyl-CoA carboxylase alpha subunit: X265_13480, X265_22220; propionyl-CoA carboxylase beta subunit: X265_13475, X265_22630.
Prephenate <=> 3-(4-Hydroxyphenyl)pyruvate. Prephenate + NAD+ <=> 3-(4-Hydroxyphenyl)pyruvate + CO2 + NADH + H+ (R01728, EC 1.3.1.12). Catalysed by cyclohexadieny/prephenate dehydrogenase: X265_32965.
Isocitrate <=> Oxalosuccinate. Isocitrate + NADP+ <=> Oxalosuccinate + NADPH + H+ (R01899, EC 1.1.1.42). Catalysed by isocitrate dehydrogenase: X265_14930.
Oxalosuccinate <=> 2-Oxoglutarate. Oxalosuccinate <=> 2-Oxoglutarate + CO2 (R00268, EC 1.1.1.42). Catalysed by isocitrate dehydrogenase: X265_14930.
(S)-Malate <=> Fumarate. (S)-Malate <=> Fumarate + H2O (R01082, EC 4.2.1.2). Catalysed by fumarate hydratase, class I: X265_14665; fumarate hydratase, class II: fumC (X265_10570).
D-Glucose 1-phosphate <=> alpha-D-Glucose 6-phosphate (R00959, EC 5.4.2.2). Catalysed by phosphoglucomutase: X265_29235; phosphomannomutase / phosphoglucomutase: X265_04400.
alpha-D-Glucose 6-phosphate <=> beta-D-Glucose 6-phosphate (R02739, EC 5.3.1.9). Catalysed by transaldolase / glucose-6-phosphate isomerase: X265_09455.
beta-D-Glucose 6-phosphate <=> D-Glucono-1,5-lactone 6-phosphate. beta-D-Glucose 6-phosphate + NADP+ <=> D-Glucono-1,5-lactone 6-phosphate + NADPH + H+ (R02736, EC 1.1.1.363, 1.1.1.49). Catalysed by glucose-6-phosphate 1-dehydrogenase: X265_09445.
D-Glucono-1,5-lactone 6-phosphate <=> 6-Phospho-D-gluconate. D-Glucono-1,5-lactone 6-phosphate + H2O <=> 6-Phospho-D-gluconate (R02035, EC 3.1.1.31). Catalysed by 6-phosphogluconolactonase: pgl (X265_09440); 6-phosphogluconolactonase: X265_02400, X265_38090.
6-Phospho-D-gluconate <=> D-Ribulose 5-phosphate. 6-Phospho-D-gluconate + NADP+ <=> D-Ribulose 5-phosphate + CO2 + NADPH + H+ (R01528, EC 1.1.1.44). Catalysed by 6-phosphogluconate dehydrogenase: gnd (X265_09450).
6-Phospho-D-gluconate <=> D-Ribulose 5-phosphate. 6-Phospho-D-gluconate + NAD+ <=> D-Ribulose 5-phosphate + CO2 + NADH + H+ (R10221, EC 1.1.1.343). Catalysed by 6-phosphogluconate dehydrogenase: gnd.
beta-D-Glucose 6-phosphate <=> D-Glucono-1,5-lactone 6-phosphate. beta-D-Glucose 6-phosphate + NAD+ <=> D-Glucono-1,5-lactone 6-phosphate + NADH + H+ (R10907, EC 1.1.1.363). Catalysed by glucose-6-phosphate 1-dehydrogenase: X265_09445.
alpha-D-Glucose 6-phosphate <=> beta-D-Fructose 6-phosphate (R02740, EC 5.3.1.9). Catalysed by transaldolase / glucose-6-phosphate isomerase: X265_09455.
alpha-D-Glucose 6-phosphate <=> D-Fructose 6-phosphate (R13199, EC 5.3.1.9). Catalysed by transaldolase / glucose-6-phosphate isomerase: X265_09455.
D-Glucose 1-phosphate <=> D-Glucose 6-phosphate (R08639, EC 5.4.2.2). Catalysed by phosphoglucomutase: X265_29235; phosphomannomutase / phosphoglucomutase: X265_04400.
D-Glucose 6-phosphate <=> D-Glucose. ATP + D-Glucose <=> ADP + D-Glucose 6-phosphate (R00299, EC 2.7.1.2). Catalysed by glucokinase: glk (X265_19570), glk (X265_27610).
D-Glucono-1,5-lactone <=> D-Gluconic acid. D-Glucono-1,5-lactone + H2O <=> D-Gluconic acid (R01519, EC 3.1.1.17). Catalysed by gluconolactonase: X265_08615, X265_09715, X265_10925, X265_10965, X265_26185, X265_26790, X265_26825, X265_38685, X265_38970.
D-Gluconic acid <=> 6-Phospho-D-gluconate. ATP + D-Gluconic acid <=> ADP + 6-Phospho-D-gluconate (R01737, EC 2.7.1.12). Catalysed by gluconokinase: X265_09435.
D-Glucose <=> D-Glucono-1,5-lactone. D-Glucose + Ubiquinone <=> D-Glucono-1,5-lactone + Ubiquinol (R06620, EC 1.1.5.2). Catalysed by quinoprotein glucose dehydrogenase: X265_08475.
D-Glucose 6-phosphate <=> D-Fructose 6-phosphate (R00771, EC 5.3.1.9). Catalysed by transaldolase / glucose-6-phosphate isomerase: X265_09455.
D-Glucose 6-phosphate <=> 1D-myo-Inositol 3-phosphate (R07324, EC 5.5.1.4). Catalysed by myo-inositol-1-phosphate synthase: X265_08450.
1D-myo-Inositol 3-phosphate <=> myo-Inositol. 1D-myo-Inositol 3-phosphate + H2O <=> myo-Inositol + Orthophosphate (R01187, EC 3.1.3.25). Catalysed by myo-inositol-1(or 4)-monophosphatase: X265_07020, X265_31875.
Starch <=> D-Glucose 1-phosphate. Starch + Orthophosphate <=> Amylose + D-Glucose 1-phosphate (R02111, EC 2.4.1.1). Catalysed by glycogen phosphorylase: X265_04340; 4-alpha-glucanotransferase: malQ (X265_09415).
Starch <=> Maltose + Dextrin. Starch <=> Dextrin + Maltose (R02112, EC 3.2.1.1). Catalysed by maltose alpha-D-glucosyltransferase / alpha-amylase: treS (X265_09405), X265_35465.
Maltodextrin <=> Maltose. Maltodextrin + H2O <=> Maltose (R11262, EC 3.2.1.1). Catalysed by maltose alpha-D-glucosyltransferase / alpha-amylase: treS, X265_35465.
L-Homoserine <=> O-Succinyl-L-homoserine. Succinyl-CoA + L-Homoserine <=> CoA + O-Succinyl-L-homoserine (R01777, EC 2.3.1.46). Catalysed by homoserine O-acetyltransferase/O-succinyltransferase: X265_09815, X265_32950, X265_33385; homoserine O-succinyltransferase/O-acetyltransferase: X265_02770.
Succinate <=> Succinyl-CoA. ATP + Succinate + CoA <=> ADP + Orthophosphate + Succinyl-CoA (R00405, EC 6.2.1.5). Catalysed by succinyl-CoA synthetase alpha subunit: X265_02005; succinyl-CoA synthetase beta subunit: X265_01995.
Succinate <=> Fumarate. Quinone + Succinate <=> Hydroquinone + Fumarate (R02164, EC 1.3.5.1). Catalysed by succinate dehydrogenase flavoprotein subunit: X265_01670, X265_16280; succinate dehydrogenase iron-sulfur subunit: X265_01665; succinate dehydrogenase cytochrome b subunit: sdhC (X265_01680); succinate dehydrogenase membrane anchor subunit: sdhD (X265_01675).
L-Threonine <=> Glycine. L-Threonine <=> Glycine + Acetaldehyde (R00751, EC 4.1.2.48). Catalysed by threonine aldolase: X265_15110.
L-Threonine <=> 2-Oxobutanoate. L-Threonine <=> 2-Oxobutanoate + Ammonia (R00996, EC 4.3.1.19). Catalysed by threonine dehydratase: X265_06495, X265_14190, X265_20240.
beta-Citronellol <=> (R)-(+)-Citronellal. beta-Citronellol + NAD+ <=> (R)-(+)-Citronellal + NADH + H+ (R10125, EC 1.1.1.-). Catalysed by citronellol/citronellal dehydrogenase: X265_37780.
Penicillin <=> Penicilloic acid. Penicillin + H2O <=> Penicilloic acid (R06363, EC 3.5.2.6). Catalysed by beta-lactamase class A: X265_17930, X265_35285.
Fe-coproporphyrin III <=> Coproporphyrin III. Fe-coproporphyrin III + 2 H+ <=> Coproporphyrin III + Fe2+ (R11329, EC 4.99.1.9). Catalysed by protoporphyrin/coproporphyrin ferrochelatase: X265_32560.
Aminofructose 6-phosphate <=> Iminoerythrose 4-phosphate. Aminofructose 6-phosphate + D-Ribose 5-phosphate <=> Iminoerythrose 4-phosphate + Sedoheptulose 7-phosphate (R06590, EC 2.2.1.1). Catalysed by transketolase: tkt, X265_38655, X265_38660.
AMP <=> ADP. ATP + AMP <=> 2 ADP (R00127, EC 2.7.4.3). Catalysed by adenylate kinase: X265_22730.
IMP <=> 1-(5'-Phosphoribosyl)-5-formamido-4-imidazolecarboxamide. IMP + H2O <=> 1-(5'-Phosphoribosyl)-5-formamido-4-imidazolecarboxamide (R01127, EC 3.5.4.10). Catalysed by phosphoribosylaminoimidazolecarboxamide formyltransferase / IMP cyclohydrolase: purH (X265_01345).
IMP <=> Xanthosine 5'-phosphate. IMP + NAD+ + H2O <=> Xanthosine 5'-phosphate + NADH + H+ (R01130, EC 1.1.1.205). Catalysed by IMP dehydrogenase: X265_23530.
Xanthosine 5'-phosphate <=> Xanthine. Xanthosine 5'-phosphate + Diphosphate <=> Xanthine + 5-Phospho-alpha-D-ribose 1-diphosphate (R02142, EC 2.4.2.22). Catalysed by xanthine phosphoribosyltransferase: X265_15585.
Xanthosine 5'-phosphate <=> Xanthosine. Xanthosine 5'-phosphate + H2O <=> Xanthosine + Orthophosphate (R02719, EC 3.1.3.5). Catalysed by 5'-nucleotidase: X265_27660; 5'/3'-nucleotidase: X265_20290.
L-Asparagine <=> L-Aspartate. L-Asparagine + H2O <=> L-Aspartate + Ammonia (R00485, EC 3.5.1.1). Catalysed by L-asparaginase: X265_17575, X265_39570.
Sulfate <=> Adenylyl sulfate. ATP + Sulfate <=> Diphosphate + Adenylyl sulfate (R00529, EC 2.7.7.4). Catalysed by bifunctional enzyme CysN/CysC: cysC (X265_06795), cysC (X265_12890); sulfate adenylyltransferase subunit 2: X265_01370, X265_06800, X265_12895.
N-Acetylornithine <=> L-Ornithine. N-Acetylornithine + H2O <=> Acetate + L-Ornithine (R00669, EC 3.5.1.16). Catalysed by acetylornithine deacetylase: X265_17360, argE (X265_22960), argE (X265_38940).
Ethanol <=> Acetaldehyde. Ethanol + NAD+ <=> Acetaldehyde + NADH + H+ (R00754, EC 1.1.1.1). Catalysed by S-(hydroxymethyl)glutathione dehydrogenase / alcohol dehydrogenase: X265_11180, X265_33580; alcohol dehydrogenase, propanol-preferring: X265_12435, X265_15360, X265_17080, X265_26940.
5-Phosphoribosylamine <=> 5-Phospho-alpha-D-ribose 1-diphosphate. 5-Phosphoribosylamine + Diphosphate + L-Glutamate <=> L-Glutamine + 5-Phospho-alpha-D-ribose 1-diphosphate + H2O (R01072, EC 2.4.2.14). Catalysed by amidophosphoribosyltransferase: X265_16905, X265_35745, X265_35925.
L-Leucine <=> 4-Methyl-2-oxopentanoate. L-Leucine + 2-Oxoglutarate <=> 4-Methyl-2-oxopentanoate + L-Glutamate (R01090, EC 2.6.1.42). Catalysed by branched-chain amino acid aminotransferase: X265_02815, X265_31615.
Butanoyl-CoA <=> Crotonoyl-CoA. Butanoyl-CoA + FAD <=> FADH2 + Crotonoyl-CoA (R01175, EC 1.3.8.7). Catalysed by acyl-CoA dehydrogenase: X265_03225, X265_03820, X265_09230, X265_22980, X265_26220, X265_26255, X265_30460, X265_30600, X265_35135, X265_35210.
Phenyllactate <=> Phenylpyruvate. Phenyllactate + NAD+ <=> Phenylpyruvate + NADH + H+ (R01370, EC 1.1.1.237). Catalysed by hydroxycarboxylate dehydrogenase B: X265_26365.
Phenyllactate <=> Phenylpyruvate. Phenyllactate + NADP+ <=> Phenylpyruvate + NADPH + H+ (R01371, EC 1.1.1.237). Catalysed by hydroxycarboxylate dehydrogenase B: X265_26365.
alpha-D-Glucose <=> beta-D-Glucose (R01602, EC 5.1.3.3). Catalysed by aldose 1-epimerase: X265_25015, X265_38010.
beta-D-Glucose <=> beta-D-Glucose 6-phosphate. ATP + beta-D-Glucose <=> ADP + beta-D-Glucose 6-phosphate (R01600, EC 2.7.1.2). Catalysed by glucokinase: glk.
Apo-[acyl-carrier protein] <=> Acyl-carrier protein. CoA + Apo-[acyl-carrier protein] <=> Adenosine 3',5'-bisphosphate + Acyl-carrier protein (R01625, EC 2.7.8.7). Catalysed by holo-[acyl-carrier protein] synthase: X265_21650.
alpha-D-Glucose <=> alpha-D-Glucose 6-phosphate. ATP + alpha-D-Glucose <=> ADP + alpha-D-Glucose 6-phosphate (R01786, EC 2.7.1.2). Catalysed by glucokinase: glk.
(S)-3-Hydroxybutanoyl-CoA <=> Acetoacetyl-CoA. (S)-3-Hydroxybutanoyl-CoA + NAD+ <=> Acetoacetyl-CoA + NADH + H+ (R01975, EC 1.1.1.35). Catalysed by 3-hydroxyacyl-CoA dehydrogenase / enoyl-CoA hydratase / 3-hydroxybutyryl-CoA epimerase: X265_28985, X265_34095.
N-Acetylornithine <=> N-Acetyl-L-glutamate 5-semialdehyde. N-Acetylornithine + 2-Oxoglutarate <=> N-Acetyl-L-glutamate 5-semialdehyde + L-Glutamate (R02283, EC 2.6.1.11). Catalysed by acetylornithine/N-succinyldiaminopimelate aminotransferase: X265_19710, X265_34545.
Prunasin <=> Mandelonitrile. Prunasin + H2O <=> Mandelonitrile + D-Glucose (R02558, EC 3.2.1.21). Catalysed by beta-glucosidase: X265_11490, X265_27605.
Long-chain alcohol <=> Wax ester. Long-chain acyl-CoA + Long-chain alcohol <=> CoA + Wax ester (R13459, EC 2.3.1.75). Catalysed by wax synthase / diacylglycerol O-acyltransferase: X265_26560.
Prunasin <=> Amygdalin. Prunasin + D-Glucose <=> Amygdalin + H2O (R02985, EC 3.2.1.21). Catalysed by beta-glucosidase: X265_11490, X265_27605.
(S)-3-Hydroxybutanoyl-CoA <=> Crotonoyl-CoA. (S)-3-Hydroxybutanoyl-CoA <=> Crotonoyl-CoA + H2O (R03026, EC 4.2.1.150, 4.2.1.17). Catalysed by enoyl-CoA hydratase: X265_25825; short-chain-enoyl-CoA hydratase: X265_19200, X265_23665; 3-hydroxyacyl-CoA dehydrogenase / enoyl-CoA hydratase / 3-hydroxybutyryl-CoA epimerase: X265_28985, X265_34095.
(S)-2-Methylbutanoyl-CoA <=> 2-Methylbut-2-enoyl-CoA. (S)-2-Methylbutanoyl-CoA + Acceptor <=> 2-Methylbut-2-enoyl-CoA + Reduced acceptor (R03172, EC 1.3.8.7). Catalysed by acyl-CoA dehydrogenase: X265_03225, X265_03820, X265_09230, X265_22980, X265_26220, X265_26255, X265_30460, X265_30600, X265_35135, X265_35210.
(R)-3-(4-Hydroxyphenyl)lactate <=> 3-(4-Hydroxyphenyl)pyruvate. (R)-3-(4-Hydroxyphenyl)lactate + NAD+ <=> 3-(4-Hydroxyphenyl)pyruvate + NADH + H+ (R03337, EC 1.1.1.237). Catalysed by hydroxycarboxylate dehydrogenase B: X265_26365.
(R)-3-(4-Hydroxyphenyl)lactate <=> 3-(4-Hydroxyphenyl)pyruvate. (R)-3-(4-Hydroxyphenyl)lactate + NADP+ <=> 3-(4-Hydroxyphenyl)pyruvate + NADPH + H+ (R03339, EC 1.1.1.237). Catalysed by hydroxycarboxylate dehydrogenase B: X265_26365.
5-Phosphoribosylamine <=> 5'-Phosphoribosylglycinamide. ATP + 5-Phosphoribosylamine + Glycine <=> ADP + Orthophosphate + 5'-Phosphoribosylglycinamide (R04144, EC 6.3.4.13). Catalysed by phosphoribosylamine---glycine ligase: X265_31785.
5'-Phosphoribosylglycinamide <=> 5'-Phosphoribosyl-N-formylglycinamide. 10-Formyltetrahydrofolate + 5'-Phosphoribosylglycinamide <=> Tetrahydrofolate + 5'-Phosphoribosyl-N-formylglycinamide (R04325, EC 2.1.2.2). Catalysed by phosphoribosylglycinamide formyltransferase 1: X265_17195.
5'-Phosphoribosyl-N-formylglycinamide <=> 2-(Formamido)-N1-(5'-phosphoribosyl)acetamidine. ATP + 5'-Phosphoribosyl-N-formylglycinamide + L-Glutamine + H2O <=> ADP + Orthophosphate + 2-(Formamido)-N1-(5'-phosphoribosyl)acetamidine + L-Glutamate (R04463, EC 6.3.5.3). Catalysed by phosphoribosylformylglycinamidine synthase subunit PurS: X265_15020; phosphoribosylformylglycinamidine synthase subunit PurQ / glutaminase: X265_15035; phosphoribosylformylglycinamidine synthase subunit PurL: X265_15045.
2-(Formamido)-N1-(5'-phosphoribosyl)acetamidine <=> Aminoimidazole ribotide. ATP + 2-(Formamido)-N1-(5'-phosphoribosyl)acetamidine <=> ADP + Orthophosphate + Aminoimidazole ribotide (R04208, EC 6.3.3.1). Catalysed by phosphoribosylformylglycinamidine cyclo-ligase: X265_17190.
Aminoimidazole ribotide <=> 5-Carboxyamino-1-(5-phospho-D-ribosyl)imidazole. ATP + Aminoimidazole ribotide + HCO3- <=> ADP + Orthophosphate + 5-Carboxyamino-1-(5-phospho-D-ribosyl)imidazole (R07404, EC 6.3.4.18). Catalysed by 5-(carboxyamino)imidazole ribonucleotide synthase: X265_07660.
5-Carboxyamino-1-(5-phospho-D-ribosyl)imidazole <=> 1-(5-Phospho-D-ribosyl)-5-amino-4-imidazolecarboxylate (R07405, EC 5.4.99.18). Catalysed by 5-(carboxyamino)imidazole ribonucleotide mutase: purE (X265_07665).
1-(5-Phospho-D-ribosyl)-5-amino-4-imidazolecarboxylate <=> 1-(5'-Phosphoribosyl)-5-amino-4-(N-succinocarboxamide)-imidazole. ATP + 1-(5-Phospho-D-ribosyl)-5-amino-4-imidazolecarboxylate + L-Aspartate <=> ADP + Orthophosphate + 1-(5'-Phosphoribosyl)-5-amino-4-(N-succinocarboxamide)-imidazole (R04591, EC 6.3.2.6). Catalysed by phosphoribosylaminoimidazole-succinocarboxamide synthase: X265_00090, X265_15015.
1-(5'-Phosphoribosyl)-5-amino-4-(N-succinocarboxamide)-imidazole <=> 1-(5'-Phosphoribosyl)-5-amino-4-imidazolecarboxamide. 1-(5'-Phosphoribosyl)-5-amino-4-(N-succinocarboxamide)-imidazole <=> Fumarate + 1-(5'-Phosphoribosyl)-5-amino-4-imidazolecarboxamide (R04559, EC 4.3.2.2). Catalysed by adenylosuccinate lyase: X265_15005.
1-(5'-Phosphoribosyl)-5-amino-4-imidazolecarboxamide <=> 1-(5'-Phosphoribosyl)-5-formamido-4-imidazolecarboxamide. 10-Formyltetrahydrofolate + 1-(5'-Phosphoribosyl)-5-amino-4-imidazolecarboxamide <=> Tetrahydrofolate + 1-(5'-Phosphoribosyl)-5-formamido-4-imidazolecarboxamide (R04560, EC 2.1.2.3). Catalysed by phosphoribosylaminoimidazolecarboxamide formyltransferase / IMP cyclohydrolase: purH.
(2S,3S)-3-Hydroxy-2-methylbutanoyl-CoA <=> 2-Methylacetoacetyl-CoA. (2S,3S)-3-Hydroxy-2-methylbutanoyl-CoA + NAD+ <=> 2-Methylacetoacetyl-CoA + NADH + H+ (R04203, EC 1.1.1.35). Catalysed by 3-hydroxyacyl-CoA dehydrogenase / enoyl-CoA hydratase / 3-hydroxybutyryl-CoA epimerase: X265_28985, X265_34095.
(2S,3S)-3-Hydroxy-2-methylbutanoyl-CoA <=> 2-Methylbut-2-enoyl-CoA. (2S,3S)-3-Hydroxy-2-methylbutanoyl-CoA <=> 2-Methylbut-2-enoyl-CoA + H2O (R04204, EC 4.2.1.17). Catalysed by enoyl-CoA hydratase: X265_25825; 3-hydroxyacyl-CoA dehydrogenase / enoyl-CoA hydratase / 3-hydroxybutyryl-CoA epimerase: X265_28985, X265_34095.
2-Octaprenyl-6-methoxy-1,4-benzoquinone <=> 2-Octaprenyl-3-methyl-6-methoxy-1,4-benzoquinone. 2-Octaprenyl-6-methoxy-1,4-benzoquinone + S-Adenosyl-L-methionine <=> 2-Octaprenyl-3-methyl-6-methoxy-1,4-benzoquinone + S-Adenosyl-L-homocysteine (R04990). Catalysed by demethylmenaquinone methyltransferase / 2-methoxy-6-polyprenyl-1,4-benzoquinol methylase: X265_00335.
Ethanol <=> Acetaldehyde. Ethanol + 2 Ferricytochrome c <=> 2 Ferrocytochrome c + Acetaldehyde + 2 H+ (R05198, EC 1.1.2.8). Catalysed by alcohol dehydrogenase (cytochrome c): X265_11155, X265_11210.
2-Octaprenyl-3-methyl-5-hydroxy-6-methoxy-1,4-benzoquinone <=> Ubiquinone-8. 2-Octaprenyl-3-methyl-5-hydroxy-6-methoxy-1,4-benzoquinone + S-Adenosyl-L-methionine <=> Ubiquinone-8 + S-Adenosyl-L-homocysteine (R05614, EC 2.1.1.64). Catalysed by 2-polyprenyl-6-hydroxyphenyl methylase / 3-demethylubiquinone-9 3-methyltransferase: X265_02895.
Diplopterol <=> Squalene. Squalene + H2O <=> Diplopterol (R07323, EC 4.2.1.129). Catalysed by squalene-hopene/tetraprenyl-beta-curcumene cyclase: shc (X265_25980).
dTDP-6-deoxy-beta-L-talose <=> dTDP-L-rhamnose (R10279, EC 5.1.3.25). Catalysed by dTDP-L-rhamnose 4-epimerase: X265_08415.
UDP-glucose <=> D-Glucose 1-phosphate. UTP + D-Glucose 1-phosphate <=> Diphosphate + UDP-glucose (R00289, EC 2.7.7.9). Catalysed by UTP--glucose-1-phosphate uridylyltransferase: X265_06920.
UDP-glucose <=> Amylose. UDP-glucose + Amylose <=> UDP + Amylose (R00292, EC 2.4.1.11). Catalysed by glycogen synthase: X265_13015.
D-Fructose <=> D-Fructose 6-phosphate. ATP + D-Fructose <=> ADP + D-Fructose 6-phosphate (R00760, EC 2.7.1.4). Catalysed by fructokinase: X265_24920.
Sucrose <=> D-Fructose. Sucrose + H2O <=> D-Fructose + D-Glucose (R00801, EC 3.2.1.20). Catalysed by alpha-glucosidase: X265_24660, X265_35470.
UDP-glucose <=> alpha,alpha'-Trehalose 6-phosphate. UDP-glucose + alpha-D-Glucose 6-phosphate <=> UDP + alpha,alpha'-Trehalose 6-phosphate (R02737, EC 2.4.1.15). Catalysed by trehalose 6-phosphate synthase: X265_02640.
alpha,alpha'-Trehalose 6-phosphate <=> alpha,alpha-Trehalose. alpha,alpha'-Trehalose 6-phosphate + H2O <=> alpha,alpha-Trehalose + Orthophosphate (R02778, EC 3.1.3.12). Catalysed by trehalose 6-phosphate phosphatase: otsB (X265_02635).
Prephytoene diphosphate <=> all-trans-Phytoene + Diphosphate (R07270, EC 2.5.1.32). Catalysed by 15-cis-phytoene synthase: X265_20245.
Enzyme N6-(dihydrolipoyl)lysine + NAD+ <=> Enzyme N6-(lipoyl)lysine + NADH + H+ (R07618, EC 1.8.1.4). Catalysed by dihydrolipoyl dehydrogenase: X265_02025, lpdA.

[Other genes on the map]
X265_28350: pyruvate, phosphate dikinase [K01006; EC 2.7.9.1]
X265_28475: pyruvate, phosphate dikinase [K01006; EC 2.7.9.1]
X265_21475: phosphate acyltransferase PlsX [K03621; EC 2.3.1.274]
X265_36775: hypothetical protein [K19200]
X265_32340: sterol-binding protein [K24843]

The pathway described above: Biosynthesis of secondary metabolites - Bradyrhizobium guangdongense
KEGG pathway bgq01110

[Modules complete in this genome]
Valine/isoleucine biosynthesis, pyruvate => valine / 2-oxobutanoate => isoleucine (M00019)
Cysteine biosynthesis, serine => cysteine (M00021)
Shikimate pathway, phosphoenolpyruvate + erythrose-4P => chorismate (M00022)
Tryptophan biosynthesis, chorismate => tryptophan (M00023)
Histidine biosynthesis, PRPP => histidine (M00026)
Glyoxylate cycle (M00012)
Threonine biosynthesis, aspartate => homoserine => threonine (M00018)
Trehalose biosynthesis, D-glucose-1P => trehalose (M00565)
Leucine biosynthesis, 2-oxoisovalerate => 2-oxoisocaproate (M00432)
dTDP-L-Rha biosynthesis, Glc-1P => dTDP-L-Rha (M00793)
